Reactions with no subsystem in an organism or community that the file does not name (part 66 of 106)
Subsystem of modelKMX_Inulinase (edkerk/pcSecYeastSpecies), a genome-scale metabolic model of an organism or community that the file does not name. It holds 17131 reactions and 738 genes.

14826. r_KLMA_10475_peptide_translation
   1019 ATP + 2038 H2O + 1019 GTP + 41 Val-tRNA(Val) + 39 Ile-tRNA(Ile) + 51 Leu-tRNA(Leu) + 9 Trp-tRNA(Trp) + 20 Met-tRNA(Met) + 15 Cys-tRNA(Cys) + 6 His-tRNA(His) + 25 Tyr-tRNA(Tyr) + 32 Ala-tRNA(Ala) + 24 Asn-tRNA(Asn) + 11 Gln-tRNA(Gln) + 42 Gly-tRNA(Gly) + 25 Lys-tRNA(Lys) + 31 Phe-tRNA(Phe) + 16 Pro-tRNA(Pro) + 43 Ser-tRNA(Ser) + 22 Thr-tRNA(Thr) + 15 Asp-tRNA(Asp) + 16 s_0428 + 26 s_0748 → 2038 H+ + 1019 ADP + 2038 phosphate + 1019 GDP + 41 tRNA(Val), cytoplasmic + 39 tRNA(Ile), cytoplasmic + 51 tRNA(Leu), cytoplasmic + 9 tRNA(Trp), cytoplasmic + 20 tRNA(Met), cytoplasmic + 15 tRNA(Cys), cytoplasmic + 6 tRNA(His), cytoplasmic + 25 tRNA(Tyr), cytoplasmic + 32 tRNA(Ala), cytoplasmic + 24 tRNA(Asn), cytoplasmic + 11 tRNA(Gln), cytoplasmic + 42 tRNA(Gly), cytoplasmic + 25 tRNA(Lys), cytoplasmic + 31 tRNA(Phe), cytoplasmic + 16 tRNA(Pro), cytoplasmic + 43 tRNA(Ser), cytoplasmic + 22 tRNA(Thr), cytoplasmic + 15 tRNA(Asp), cytoplasmic + KLMA 10475 peptide + 16 s_1583 + 26 s_1591  (cytoplasm)

14827. r_KLMA_10481_peptide_translation
   833 ATP + 1666 H2O + 833 GTP + 30 Val-tRNA(Val) + 22 Ile-tRNA(Ile) + 43 Leu-tRNA(Leu) + 3 Trp-tRNA(Trp) + 12 Met-tRNA(Met) + 3 Cys-tRNA(Cys) + 8 His-tRNA(His) + 18 Tyr-tRNA(Tyr) + 17 Ala-tRNA(Ala) + 19 Asn-tRNA(Asn) + 20 Gln-tRNA(Gln) + 23 Gly-tRNA(Gly) + 20 Lys-tRNA(Lys) + 23 Phe-tRNA(Phe) + 18 Pro-tRNA(Pro) + 42 Ser-tRNA(Ser) + 21 Thr-tRNA(Thr) + 35 Asp-tRNA(Asp) + 18 s_0428 + 21 s_0748 → 1666 H+ + 833 ADP + 1666 phosphate + 833 GDP + 30 tRNA(Val), cytoplasmic + 22 tRNA(Ile), cytoplasmic + 43 tRNA(Leu), cytoplasmic + 3 tRNA(Trp), cytoplasmic + 12 tRNA(Met), cytoplasmic + 3 tRNA(Cys), cytoplasmic + 8 tRNA(His), cytoplasmic + 18 tRNA(Tyr), cytoplasmic + 17 tRNA(Ala), cytoplasmic + 19 tRNA(Asn), cytoplasmic + 20 tRNA(Gln), cytoplasmic + 23 tRNA(Gly), cytoplasmic + 20 tRNA(Lys), cytoplasmic + 23 tRNA(Phe), cytoplasmic + 18 tRNA(Pro), cytoplasmic + 42 tRNA(Ser), cytoplasmic + 21 tRNA(Thr), cytoplasmic + 35 tRNA(Asp), cytoplasmic + KLMA 10481 peptide + 18 s_1583 + 21 s_1591  (cytoplasm)

14828. r_KLMA_10483_peptide_translation
   1509 ATP + 3018 H2O + 1509 GTP + 50 Val-tRNA(Val) + 37 Ile-tRNA(Ile) + 71 Leu-tRNA(Leu) + 13 Trp-tRNA(Trp) + 10 Met-tRNA(Met) + 10 Cys-tRNA(Cys) + 17 His-tRNA(His) + 37 Tyr-tRNA(Tyr) + 54 Ala-tRNA(Ala) + 44 Asn-tRNA(Asn) + 28 Gln-tRNA(Gln) + 41 Gly-tRNA(Gly) + 53 Lys-tRNA(Lys) + 29 Phe-tRNA(Phe) + 31 Pro-tRNA(Pro) + 60 Ser-tRNA(Ser) + 39 Thr-tRNA(Thr) + 44 Asp-tRNA(Asp) + 30 s_0428 + 56 s_0748 → 3018 H+ + 1509 ADP + 3018 phosphate + 1509 GDP + 50 tRNA(Val), cytoplasmic + 37 tRNA(Ile), cytoplasmic + 71 tRNA(Leu), cytoplasmic + 13 tRNA(Trp), cytoplasmic + 10 tRNA(Met), cytoplasmic + 10 tRNA(Cys), cytoplasmic + 17 tRNA(His), cytoplasmic + 37 tRNA(Tyr), cytoplasmic + 54 tRNA(Ala), cytoplasmic + 44 tRNA(Asn), cytoplasmic + 28 tRNA(Gln), cytoplasmic + 41 tRNA(Gly), cytoplasmic + 53 tRNA(Lys), cytoplasmic + 29 tRNA(Phe), cytoplasmic + 31 tRNA(Pro), cytoplasmic + 60 tRNA(Ser), cytoplasmic + 39 tRNA(Thr), cytoplasmic + 44 tRNA(Asp), cytoplasmic + KLMA 10483 peptide + 30 s_1583 + 56 s_1591  (cytoplasm)

14829. r_KLMA_10488_peptide_translation
   493 ATP + 986 H2O + 493 GTP + 18 Val-tRNA(Val) + 15 Ile-tRNA(Ile) + 24 Leu-tRNA(Leu) + Trp-tRNA(Trp) + 9 Met-tRNA(Met) + 3 Cys-tRNA(Cys) + 7 His-tRNA(His) + 6 Tyr-tRNA(Tyr) + 16 Ala-tRNA(Ala) + 7 Asn-tRNA(Asn) + 9 Gln-tRNA(Gln) + 13 Gly-tRNA(Gly) + 16 Lys-tRNA(Lys) + 8 Phe-tRNA(Phe) + 10 Pro-tRNA(Pro) + 17 Ser-tRNA(Ser) + 12 Thr-tRNA(Thr) + 13 Asp-tRNA(Asp) + 19 s_0428 + 23 s_0748 → 986 H+ + 493 ADP + 986 phosphate + 493 GDP + 18 tRNA(Val), cytoplasmic + 15 tRNA(Ile), cytoplasmic + 24 tRNA(Leu), cytoplasmic + tRNA(Trp), cytoplasmic + 9 tRNA(Met), cytoplasmic + 3 tRNA(Cys), cytoplasmic + 7 tRNA(His), cytoplasmic + 6 tRNA(Tyr), cytoplasmic + 16 tRNA(Ala), cytoplasmic + 7 tRNA(Asn), cytoplasmic + 9 tRNA(Gln), cytoplasmic + 13 tRNA(Gly), cytoplasmic + 16 tRNA(Lys), cytoplasmic + 8 tRNA(Phe), cytoplasmic + 10 tRNA(Pro), cytoplasmic + 17 tRNA(Ser), cytoplasmic + 12 tRNA(Thr), cytoplasmic + 13 tRNA(Asp), cytoplasmic + KLMA 10488 peptide + 19 s_1583 + 23 s_1591  (cytoplasm)

14830. r_KLMA_10493_peptide_translation
   933 ATP + 1866 H2O + 933 GTP + 31 Val-tRNA(Val) + 35 Ile-tRNA(Ile) + 37 Leu-tRNA(Leu) + 9 Met-tRNA(Met) + 5 Cys-tRNA(Cys) + 11 His-tRNA(His) + 17 Tyr-tRNA(Tyr) + 34 Ala-tRNA(Ala) + 26 Asn-tRNA(Asn) + 13 Gln-tRNA(Gln) + 33 Gly-tRNA(Gly) + 28 Lys-tRNA(Lys) + 22 Phe-tRNA(Phe) + 23 Pro-tRNA(Pro) + 46 Ser-tRNA(Ser) + 26 Thr-tRNA(Thr) + 26 Asp-tRNA(Asp) + 17 s_0428 + 27 s_0748 → 1866 H+ + 933 ADP + 1866 phosphate + 933 GDP + 31 tRNA(Val), cytoplasmic + 35 tRNA(Ile), cytoplasmic + 37 tRNA(Leu), cytoplasmic + 9 tRNA(Met), cytoplasmic + 5 tRNA(Cys), cytoplasmic + 11 tRNA(His), cytoplasmic + 17 tRNA(Tyr), cytoplasmic + 34 tRNA(Ala), cytoplasmic + 26 tRNA(Asn), cytoplasmic + 13 tRNA(Gln), cytoplasmic + 33 tRNA(Gly), cytoplasmic + 28 tRNA(Lys), cytoplasmic + 22 tRNA(Phe), cytoplasmic + 23 tRNA(Pro), cytoplasmic + 46 tRNA(Ser), cytoplasmic + 26 tRNA(Thr), cytoplasmic + 26 tRNA(Asp), cytoplasmic + KLMA 10493 peptide + 17 s_1583 + 27 s_1591  (cytoplasm)

14831. r_KLMA_10498_peptide_translation
   1109 ATP + 2218 H2O + 1109 GTP + 46 Val-tRNA(Val) + 39 Ile-tRNA(Ile) + 48 Leu-tRNA(Leu) + 5 Trp-tRNA(Trp) + 9 Met-tRNA(Met) + 9 Cys-tRNA(Cys) + 14 His-tRNA(His) + 25 Tyr-tRNA(Tyr) + 43 Ala-tRNA(Ala) + 23 Asn-tRNA(Asn) + 25 Gln-tRNA(Gln) + 26 Gly-tRNA(Gly) + 32 Lys-tRNA(Lys) + 25 Phe-tRNA(Phe) + 26 Pro-tRNA(Pro) + 44 Ser-tRNA(Ser) + 24 Thr-tRNA(Thr) + 32 Asp-tRNA(Asp) + 21 s_0428 + 38 s_0748 → 2218 H+ + 1109 ADP + 2218 phosphate + 1109 GDP + 46 tRNA(Val), cytoplasmic + 39 tRNA(Ile), cytoplasmic + 48 tRNA(Leu), cytoplasmic + 5 tRNA(Trp), cytoplasmic + 9 tRNA(Met), cytoplasmic + 9 tRNA(Cys), cytoplasmic + 14 tRNA(His), cytoplasmic + 25 tRNA(Tyr), cytoplasmic + 43 tRNA(Ala), cytoplasmic + 23 tRNA(Asn), cytoplasmic + 25 tRNA(Gln), cytoplasmic + 26 tRNA(Gly), cytoplasmic + 32 tRNA(Lys), cytoplasmic + 25 tRNA(Phe), cytoplasmic + 26 tRNA(Pro), cytoplasmic + 44 tRNA(Ser), cytoplasmic + 24 tRNA(Thr), cytoplasmic + 32 tRNA(Asp), cytoplasmic + KLMA 10498 peptide + 21 s_1583 + 38 s_1591  (cytoplasm)

14832. r_KLMA_10505_peptide_translation
   1021 ATP + 2042 H2O + 1021 GTP + 42 Val-tRNA(Val) + 28 Ile-tRNA(Ile) + 37 Leu-tRNA(Leu) + 15 Met-tRNA(Met) + 14 Cys-tRNA(Cys) + 10 His-tRNA(His) + 25 Tyr-tRNA(Tyr) + 43 Ala-tRNA(Ala) + 31 Asn-tRNA(Asn) + 14 Gln-tRNA(Gln) + 41 Gly-tRNA(Gly) + 23 Lys-tRNA(Lys) + 20 Phe-tRNA(Phe) + 18 Pro-tRNA(Pro) + 30 Ser-tRNA(Ser) + 21 Thr-tRNA(Thr) + 32 Asp-tRNA(Asp) + 33 s_0428 + 33 s_0748 → 2042 H+ + 1021 ADP + 2042 phosphate + 1021 GDP + 42 tRNA(Val), cytoplasmic + 28 tRNA(Ile), cytoplasmic + 37 tRNA(Leu), cytoplasmic + 15 tRNA(Met), cytoplasmic + 14 tRNA(Cys), cytoplasmic + 10 tRNA(His), cytoplasmic + 25 tRNA(Tyr), cytoplasmic + 43 tRNA(Ala), cytoplasmic + 31 tRNA(Asn), cytoplasmic + 14 tRNA(Gln), cytoplasmic + 41 tRNA(Gly), cytoplasmic + 23 tRNA(Lys), cytoplasmic + 20 tRNA(Phe), cytoplasmic + 18 tRNA(Pro), cytoplasmic + 30 tRNA(Ser), cytoplasmic + 21 tRNA(Thr), cytoplasmic + 32 tRNA(Asp), cytoplasmic + KLMA 10505 peptide + 33 s_1583 + 33 s_1591  (cytoplasm)

14833. r_KLMA_10506_peptide_translation
   1419 ATP + 2838 H2O + 1419 GTP + 47 Val-tRNA(Val) + 52 Ile-tRNA(Ile) + 80 Leu-tRNA(Leu) + 7 Trp-tRNA(Trp) + 21 Met-tRNA(Met) + 3 Cys-tRNA(Cys) + 12 His-tRNA(His) + 15 Tyr-tRNA(Tyr) + 50 Ala-tRNA(Ala) + 34 Asn-tRNA(Asn) + 30 Gln-tRNA(Gln) + 43 Gly-tRNA(Gly) + 49 Lys-tRNA(Lys) + 38 Phe-tRNA(Phe) + 29 Pro-tRNA(Pro) + 54 Ser-tRNA(Ser) + 43 Thr-tRNA(Thr) + 28 Asp-tRNA(Asp) + 37 s_0428 + 37 s_0748 → 2838 H+ + 1419 ADP + 2838 phosphate + 1419 GDP + 47 tRNA(Val), cytoplasmic + 52 tRNA(Ile), cytoplasmic + 80 tRNA(Leu), cytoplasmic + 7 tRNA(Trp), cytoplasmic + 21 tRNA(Met), cytoplasmic + 3 tRNA(Cys), cytoplasmic + 12 tRNA(His), cytoplasmic + 15 tRNA(Tyr), cytoplasmic + 50 tRNA(Ala), cytoplasmic + 34 tRNA(Asn), cytoplasmic + 30 tRNA(Gln), cytoplasmic + 43 tRNA(Gly), cytoplasmic + 49 tRNA(Lys), cytoplasmic + 38 tRNA(Phe), cytoplasmic + 29 tRNA(Pro), cytoplasmic + 54 tRNA(Ser), cytoplasmic + 43 tRNA(Thr), cytoplasmic + 28 tRNA(Asp), cytoplasmic + KLMA 10506 peptide + 37 s_1583 + 37 s_1591  (cytoplasm)

14834. r_KLMA_10508_peptide_translation
   1189 ATP + 2378 H2O + 1189 GTP + 42 Val-tRNA(Val) + 44 Ile-tRNA(Ile) + 69 Leu-tRNA(Leu) + 10 Trp-tRNA(Trp) + 16 Met-tRNA(Met) + 11 Cys-tRNA(Cys) + 12 His-tRNA(His) + 25 Tyr-tRNA(Tyr) + 29 Ala-tRNA(Ala) + 34 Asn-tRNA(Asn) + 18 Gln-tRNA(Gln) + 28 Gly-tRNA(Gly) + 28 Lys-tRNA(Lys) + 29 Phe-tRNA(Phe) + 22 Pro-tRNA(Pro) + 41 Ser-tRNA(Ser) + 35 Thr-tRNA(Thr) + 30 Asp-tRNA(Asp) + 37 s_0428 + 34 s_0748 → 2378 H+ + 1189 ADP + 2378 phosphate + 1189 GDP + 42 tRNA(Val), cytoplasmic + 44 tRNA(Ile), cytoplasmic + 69 tRNA(Leu), cytoplasmic + 10 tRNA(Trp), cytoplasmic + 16 tRNA(Met), cytoplasmic + 11 tRNA(Cys), cytoplasmic + 12 tRNA(His), cytoplasmic + 25 tRNA(Tyr), cytoplasmic + 29 tRNA(Ala), cytoplasmic + 34 tRNA(Asn), cytoplasmic + 18 tRNA(Gln), cytoplasmic + 28 tRNA(Gly), cytoplasmic + 28 tRNA(Lys), cytoplasmic + 29 tRNA(Phe), cytoplasmic + 22 tRNA(Pro), cytoplasmic + 41 tRNA(Ser), cytoplasmic + 35 tRNA(Thr), cytoplasmic + 30 tRNA(Asp), cytoplasmic + KLMA 10508 peptide + 37 s_1583 + 34 s_1591  (cytoplasm)

14835. r_KLMA_10511_peptide_translation
   981 ATP + 1962 H2O + 981 GTP + 26 Val-tRNA(Val) + 16 Ile-tRNA(Ile) + 54 Leu-tRNA(Leu) + 8 Trp-tRNA(Trp) + 16 Met-tRNA(Met) + 19 Cys-tRNA(Cys) + 15 His-tRNA(His) + 15 Tyr-tRNA(Tyr) + 24 Ala-tRNA(Ala) + 27 Asn-tRNA(Asn) + 27 Gln-tRNA(Gln) + 16 Gly-tRNA(Gly) + 34 Lys-tRNA(Lys) + 15 Phe-tRNA(Phe) + 19 Pro-tRNA(Pro) + 43 Ser-tRNA(Ser) + 29 Thr-tRNA(Thr) + 25 Asp-tRNA(Asp) + 26 s_0428 + 36 s_0748 → 1962 H+ + 981 ADP + 1962 phosphate + 981 GDP + 26 tRNA(Val), cytoplasmic + 16 tRNA(Ile), cytoplasmic + 54 tRNA(Leu), cytoplasmic + 8 tRNA(Trp), cytoplasmic + 16 tRNA(Met), cytoplasmic + 19 tRNA(Cys), cytoplasmic + 15 tRNA(His), cytoplasmic + 15 tRNA(Tyr), cytoplasmic + 24 tRNA(Ala), cytoplasmic + 27 tRNA(Asn), cytoplasmic + 27 tRNA(Gln), cytoplasmic + 16 tRNA(Gly), cytoplasmic + 34 tRNA(Lys), cytoplasmic + 15 tRNA(Phe), cytoplasmic + 19 tRNA(Pro), cytoplasmic + 43 tRNA(Ser), cytoplasmic + 29 tRNA(Thr), cytoplasmic + 25 tRNA(Asp), cytoplasmic + KLMA 10511 peptide + 26 s_1583 + 36 s_1591  (cytoplasm)

14836. r_KLMA_10513_peptide_translation
   479 ATP + 958 H2O + 479 GTP + 20 Val-tRNA(Val) + 6 Ile-tRNA(Ile) + 25 Leu-tRNA(Leu) + Trp-tRNA(Trp) + 6 Met-tRNA(Met) + 4 Cys-tRNA(Cys) + 10 His-tRNA(His) + 10 Tyr-tRNA(Tyr) + 16 Ala-tRNA(Ala) + 3 Asn-tRNA(Asn) + 20 Gln-tRNA(Gln) + 15 Gly-tRNA(Gly) + 16 Lys-tRNA(Lys) + 4 Phe-tRNA(Phe) + 15 Pro-tRNA(Pro) + 10 Ser-tRNA(Ser) + 12 Thr-tRNA(Thr) + 13 Asp-tRNA(Asp) + 17 s_0428 + 16 s_0748 → 958 H+ + 479 ADP + 958 phosphate + 479 GDP + 20 tRNA(Val), cytoplasmic + 6 tRNA(Ile), cytoplasmic + 25 tRNA(Leu), cytoplasmic + tRNA(Trp), cytoplasmic + 6 tRNA(Met), cytoplasmic + 4 tRNA(Cys), cytoplasmic + 10 tRNA(His), cytoplasmic + 10 tRNA(Tyr), cytoplasmic + 16 tRNA(Ala), cytoplasmic + 3 tRNA(Asn), cytoplasmic + 20 tRNA(Gln), cytoplasmic + 15 tRNA(Gly), cytoplasmic + 16 tRNA(Lys), cytoplasmic + 4 tRNA(Phe), cytoplasmic + 15 tRNA(Pro), cytoplasmic + 10 tRNA(Ser), cytoplasmic + 12 tRNA(Thr), cytoplasmic + 13 tRNA(Asp), cytoplasmic + KLMA 10513 peptide + 17 s_1583 + 16 s_1591  (cytoplasm)

14837. r_KLMA_10514_peptide_translation
   751 ATP + 1502 H2O + 751 GTP + 27 Val-tRNA(Val) + 20 Ile-tRNA(Ile) + 32 Leu-tRNA(Leu) + 8 Trp-tRNA(Trp) + 9 Met-tRNA(Met) + 4 Cys-tRNA(Cys) + 2 His-tRNA(His) + 16 Tyr-tRNA(Tyr) + 26 Ala-tRNA(Ala) + 16 Asn-tRNA(Asn) + 11 Gln-tRNA(Gln) + 34 Gly-tRNA(Gly) + 27 Lys-tRNA(Lys) + 14 Phe-tRNA(Phe) + 21 Pro-tRNA(Pro) + 20 Ser-tRNA(Ser) + 23 Thr-tRNA(Thr) + 19 Asp-tRNA(Asp) + 17 s_0428 + 29 s_0748 → 1502 H+ + 751 ADP + 1502 phosphate + 751 GDP + 27 tRNA(Val), cytoplasmic + 20 tRNA(Ile), cytoplasmic + 32 tRNA(Leu), cytoplasmic + 8 tRNA(Trp), cytoplasmic + 9 tRNA(Met), cytoplasmic + 4 tRNA(Cys), cytoplasmic + 2 tRNA(His), cytoplasmic + 16 tRNA(Tyr), cytoplasmic + 26 tRNA(Ala), cytoplasmic + 16 tRNA(Asn), cytoplasmic + 11 tRNA(Gln), cytoplasmic + 34 tRNA(Gly), cytoplasmic + 27 tRNA(Lys), cytoplasmic + 14 tRNA(Phe), cytoplasmic + 21 tRNA(Pro), cytoplasmic + 20 tRNA(Ser), cytoplasmic + 23 tRNA(Thr), cytoplasmic + 19 tRNA(Asp), cytoplasmic + KLMA 10514 peptide + 17 s_1583 + 29 s_1591  (cytoplasm)

14838. r_KLMA_10516_peptide_translation
   791 ATP + 1582 H2O + 791 GTP + 39 Val-tRNA(Val) + 21 Ile-tRNA(Ile) + 23 Leu-tRNA(Leu) + 5 Trp-tRNA(Trp) + 4 Met-tRNA(Met) + 8 Cys-tRNA(Cys) + 7 His-tRNA(His) + 7 Tyr-tRNA(Tyr) + 19 Ala-tRNA(Ala) + 35 Asn-tRNA(Asn) + 11 Gln-tRNA(Gln) + 47 Gly-tRNA(Gly) + 28 Lys-tRNA(Lys) + 11 Phe-tRNA(Phe) + 8 Pro-tRNA(Pro) + 45 Ser-tRNA(Ser) + 31 Thr-tRNA(Thr) + 31 Asp-tRNA(Asp) + 6 s_0428 + 9 s_0748 → 1582 H+ + 791 ADP + 1582 phosphate + 791 GDP + 39 tRNA(Val), cytoplasmic + 21 tRNA(Ile), cytoplasmic + 23 tRNA(Leu), cytoplasmic + 5 tRNA(Trp), cytoplasmic + 4 tRNA(Met), cytoplasmic + 8 tRNA(Cys), cytoplasmic + 7 tRNA(His), cytoplasmic + 7 tRNA(Tyr), cytoplasmic + 19 tRNA(Ala), cytoplasmic + 35 tRNA(Asn), cytoplasmic + 11 tRNA(Gln), cytoplasmic + 47 tRNA(Gly), cytoplasmic + 28 tRNA(Lys), cytoplasmic + 11 tRNA(Phe), cytoplasmic + 8 tRNA(Pro), cytoplasmic + 45 tRNA(Ser), cytoplasmic + 31 tRNA(Thr), cytoplasmic + 31 tRNA(Asp), cytoplasmic + KLMA 10516 peptide + 6 s_1583 + 9 s_1591  (cytoplasm)

14839. r_KLMA_10518_peptide_translation
   1115 ATP + 2230 H2O + 1115 GTP + 39 Val-tRNA(Val) + 21 Ile-tRNA(Ile) + 38 Leu-tRNA(Leu) + 15 Trp-tRNA(Trp) + 7 Met-tRNA(Met) + Cys-tRNA(Cys) + 13 His-tRNA(His) + 32 Tyr-tRNA(Tyr) + 30 Ala-tRNA(Ala) + 50 Asn-tRNA(Asn) + 17 Gln-tRNA(Gln) + 41 Gly-tRNA(Gly) + 24 Lys-tRNA(Lys) + 36 Phe-tRNA(Phe) + 27 Pro-tRNA(Pro) + 57 Ser-tRNA(Ser) + 39 Thr-tRNA(Thr) + 41 Asp-tRNA(Asp) + 12 s_0428 + 17 s_0748 → 2230 H+ + 1115 ADP + 2230 phosphate + 1115 GDP + 39 tRNA(Val), cytoplasmic + 21 tRNA(Ile), cytoplasmic + 38 tRNA(Leu), cytoplasmic + 15 tRNA(Trp), cytoplasmic + 7 tRNA(Met), cytoplasmic + tRNA(Cys), cytoplasmic + 13 tRNA(His), cytoplasmic + 32 tRNA(Tyr), cytoplasmic + 30 tRNA(Ala), cytoplasmic + 50 tRNA(Asn), cytoplasmic + 17 tRNA(Gln), cytoplasmic + 41 tRNA(Gly), cytoplasmic + 24 tRNA(Lys), cytoplasmic + 36 tRNA(Phe), cytoplasmic + 27 tRNA(Pro), cytoplasmic + 57 tRNA(Ser), cytoplasmic + 39 tRNA(Thr), cytoplasmic + 41 tRNA(Asp), cytoplasmic + KLMA 10518 peptide + 12 s_1583 + 17 s_1591  (cytoplasm)

14840. r_KLMA_10519_peptide_translation
   1213 ATP + 2426 H2O + 1213 GTP + 57 Val-tRNA(Val) + 52 Ile-tRNA(Ile) + 60 Leu-tRNA(Leu) + 19 Trp-tRNA(Trp) + 15 Met-tRNA(Met) + 7 Cys-tRNA(Cys) + 13 His-tRNA(His) + 28 Tyr-tRNA(Tyr) + 50 Ala-tRNA(Ala) + 13 Asn-tRNA(Asn) + 18 Gln-tRNA(Gln) + 35 Gly-tRNA(Gly) + 26 Lys-tRNA(Lys) + 38 Phe-tRNA(Phe) + 20 Pro-tRNA(Pro) + 54 Ser-tRNA(Ser) + 40 Thr-tRNA(Thr) + 21 Asp-tRNA(Asp) + 23 s_0428 + 17 s_0748 → 2426 H+ + 1213 ADP + 2426 phosphate + 1213 GDP + 57 tRNA(Val), cytoplasmic + 52 tRNA(Ile), cytoplasmic + 60 tRNA(Leu), cytoplasmic + 19 tRNA(Trp), cytoplasmic + 15 tRNA(Met), cytoplasmic + 7 tRNA(Cys), cytoplasmic + 13 tRNA(His), cytoplasmic + 28 tRNA(Tyr), cytoplasmic + 50 tRNA(Ala), cytoplasmic + 13 tRNA(Asn), cytoplasmic + 18 tRNA(Gln), cytoplasmic + 35 tRNA(Gly), cytoplasmic + 26 tRNA(Lys), cytoplasmic + 38 tRNA(Phe), cytoplasmic + 20 tRNA(Pro), cytoplasmic + 54 tRNA(Ser), cytoplasmic + 40 tRNA(Thr), cytoplasmic + 21 tRNA(Asp), cytoplasmic + KLMA 10519 peptide + 23 s_1583 + 17 s_1591  (cytoplasm)

14841. r_KLMA_10524_peptide_translation
   921 ATP + 1842 H2O + 921 GTP + 37 Val-tRNA(Val) + 20 Ile-tRNA(Ile) + 39 Leu-tRNA(Leu) + 6 Trp-tRNA(Trp) + 8 Met-tRNA(Met) + 9 Cys-tRNA(Cys) + 8 His-tRNA(His) + 21 Tyr-tRNA(Tyr) + 27 Ala-tRNA(Ala) + 23 Asn-tRNA(Asn) + 23 Gln-tRNA(Gln) + 27 Gly-tRNA(Gly) + 43 Lys-tRNA(Lys) + 18 Phe-tRNA(Phe) + 17 Pro-tRNA(Pro) + 26 Ser-tRNA(Ser) + 14 Thr-tRNA(Thr) + 23 Asp-tRNA(Asp) + 21 s_0428 + 50 s_0748 → 1842 H+ + 921 ADP + 1842 phosphate + 921 GDP + 37 tRNA(Val), cytoplasmic + 20 tRNA(Ile), cytoplasmic + 39 tRNA(Leu), cytoplasmic + 6 tRNA(Trp), cytoplasmic + 8 tRNA(Met), cytoplasmic + 9 tRNA(Cys), cytoplasmic + 8 tRNA(His), cytoplasmic + 21 tRNA(Tyr), cytoplasmic + 27 tRNA(Ala), cytoplasmic + 23 tRNA(Asn), cytoplasmic + 23 tRNA(Gln), cytoplasmic + 27 tRNA(Gly), cytoplasmic + 43 tRNA(Lys), cytoplasmic + 18 tRNA(Phe), cytoplasmic + 17 tRNA(Pro), cytoplasmic + 26 tRNA(Ser), cytoplasmic + 14 tRNA(Thr), cytoplasmic + 23 tRNA(Asp), cytoplasmic + KLMA 10524 peptide + 21 s_1583 + 50 s_1591  (cytoplasm)

14842. r_KLMA_10527_peptide_translation
   731 ATP + 1462 H2O + 731 GTP + 19 Val-tRNA(Val) + 18 Ile-tRNA(Ile) + 44 Leu-tRNA(Leu) + 8 Met-tRNA(Met) + 2 Cys-tRNA(Cys) + 6 His-tRNA(His) + 8 Tyr-tRNA(Tyr) + 15 Ala-tRNA(Ala) + 24 Asn-tRNA(Asn) + 37 Gln-tRNA(Gln) + 13 Gly-tRNA(Gly) + 29 Lys-tRNA(Lys) + 19 Phe-tRNA(Phe) + 13 Pro-tRNA(Pro) + 21 Ser-tRNA(Ser) + 18 Thr-tRNA(Thr) + 29 Asp-tRNA(Asp) + 19 s_0428 + 23 s_0748 → 1462 H+ + 731 ADP + 1462 phosphate + 731 GDP + 19 tRNA(Val), cytoplasmic + 18 tRNA(Ile), cytoplasmic + 44 tRNA(Leu), cytoplasmic + 8 tRNA(Met), cytoplasmic + 2 tRNA(Cys), cytoplasmic + 6 tRNA(His), cytoplasmic + 8 tRNA(Tyr), cytoplasmic + 15 tRNA(Ala), cytoplasmic + 24 tRNA(Asn), cytoplasmic + 37 tRNA(Gln), cytoplasmic + 13 tRNA(Gly), cytoplasmic + 29 tRNA(Lys), cytoplasmic + 19 tRNA(Phe), cytoplasmic + 13 tRNA(Pro), cytoplasmic + 21 tRNA(Ser), cytoplasmic + 18 tRNA(Thr), cytoplasmic + 29 tRNA(Asp), cytoplasmic + KLMA 10527 peptide + 19 s_1583 + 23 s_1591  (cytoplasm)

14843. r_KLMA_10532_peptide_translation
   1185 ATP + 2370 H2O + 1185 GTP + 55 Val-tRNA(Val) + 57 Ile-tRNA(Ile) + 62 Leu-tRNA(Leu) + 14 Trp-tRNA(Trp) + 17 Met-tRNA(Met) + 12 Cys-tRNA(Cys) + 11 His-tRNA(His) + 17 Tyr-tRNA(Tyr) + 36 Ala-tRNA(Ala) + 17 Asn-tRNA(Asn) + 10 Gln-tRNA(Gln) + 52 Gly-tRNA(Gly) + 27 Lys-tRNA(Lys) + 38 Phe-tRNA(Phe) + 20 Pro-tRNA(Pro) + 53 Ser-tRNA(Ser) + 24 Thr-tRNA(Thr) + 23 Asp-tRNA(Asp) + 25 s_0428 + 22 s_0748 → 2370 H+ + 1185 ADP + 2370 phosphate + 1185 GDP + 55 tRNA(Val), cytoplasmic + 57 tRNA(Ile), cytoplasmic + 62 tRNA(Leu), cytoplasmic + 14 tRNA(Trp), cytoplasmic + 17 tRNA(Met), cytoplasmic + 12 tRNA(Cys), cytoplasmic + 11 tRNA(His), cytoplasmic + 17 tRNA(Tyr), cytoplasmic + 36 tRNA(Ala), cytoplasmic + 17 tRNA(Asn), cytoplasmic + 10 tRNA(Gln), cytoplasmic + 52 tRNA(Gly), cytoplasmic + 27 tRNA(Lys), cytoplasmic + 38 tRNA(Phe), cytoplasmic + 20 tRNA(Pro), cytoplasmic + 53 tRNA(Ser), cytoplasmic + 24 tRNA(Thr), cytoplasmic + 23 tRNA(Asp), cytoplasmic + KLMA 10532 peptide + 25 s_1583 + 22 s_1591  (cytoplasm)

14844. r_KLMA_10537_peptide_translation
   1175 ATP + 2350 H2O + 1175 GTP + 31 Val-tRNA(Val) + 29 Ile-tRNA(Ile) + 45 Leu-tRNA(Leu) + 9 Trp-tRNA(Trp) + 8 Met-tRNA(Met) + 4 Cys-tRNA(Cys) + 23 His-tRNA(His) + 22 Tyr-tRNA(Tyr) + 26 Ala-tRNA(Ala) + 35 Asn-tRNA(Asn) + 30 Gln-tRNA(Gln) + 28 Gly-tRNA(Gly) + 34 Lys-tRNA(Lys) + 33 Phe-tRNA(Phe) + 31 Pro-tRNA(Pro) + 49 Ser-tRNA(Ser) + 30 Thr-tRNA(Thr) + 48 Asp-tRNA(Asp) + 33 s_0428 + 39 s_0748 → 2350 H+ + 1175 ADP + 2350 phosphate + 1175 GDP + 31 tRNA(Val), cytoplasmic + 29 tRNA(Ile), cytoplasmic + 45 tRNA(Leu), cytoplasmic + 9 tRNA(Trp), cytoplasmic + 8 tRNA(Met), cytoplasmic + 4 tRNA(Cys), cytoplasmic + 23 tRNA(His), cytoplasmic + 22 tRNA(Tyr), cytoplasmic + 26 tRNA(Ala), cytoplasmic + 35 tRNA(Asn), cytoplasmic + 30 tRNA(Gln), cytoplasmic + 28 tRNA(Gly), cytoplasmic + 34 tRNA(Lys), cytoplasmic + 33 tRNA(Phe), cytoplasmic + 31 tRNA(Pro), cytoplasmic + 49 tRNA(Ser), cytoplasmic + 30 tRNA(Thr), cytoplasmic + 48 tRNA(Asp), cytoplasmic + KLMA 10537 peptide + 33 s_1583 + 39 s_1591  (cytoplasm)

14845. r_KLMA_10540_peptide_translation
   835 ATP + 1670 H2O + 835 GTP + 42 Val-tRNA(Val) + 22 Ile-tRNA(Ile) + 41 Leu-tRNA(Leu) + 2 Trp-tRNA(Trp) + 3 Met-tRNA(Met) + Cys-tRNA(Cys) + 8 His-tRNA(His) + 6 Tyr-tRNA(Tyr) + 43 Ala-tRNA(Ala) + 19 Asn-tRNA(Asn) + 9 Gln-tRNA(Gln) + 37 Gly-tRNA(Gly) + 40 Lys-tRNA(Lys) + 20 Phe-tRNA(Phe) + 17 Pro-tRNA(Pro) + 23 Ser-tRNA(Ser) + 21 Thr-tRNA(Thr) + 30 Asp-tRNA(Asp) + 10 s_0428 + 23 s_0748 → 1670 H+ + 835 ADP + 1670 phosphate + 835 GDP + 42 tRNA(Val), cytoplasmic + 22 tRNA(Ile), cytoplasmic + 41 tRNA(Leu), cytoplasmic + 2 tRNA(Trp), cytoplasmic + 3 tRNA(Met), cytoplasmic + tRNA(Cys), cytoplasmic + 8 tRNA(His), cytoplasmic + 6 tRNA(Tyr), cytoplasmic + 43 tRNA(Ala), cytoplasmic + 19 tRNA(Asn), cytoplasmic + 9 tRNA(Gln), cytoplasmic + 37 tRNA(Gly), cytoplasmic + 40 tRNA(Lys), cytoplasmic + 20 tRNA(Phe), cytoplasmic + 17 tRNA(Pro), cytoplasmic + 23 tRNA(Ser), cytoplasmic + 21 tRNA(Thr), cytoplasmic + 30 tRNA(Asp), cytoplasmic + KLMA 10540 peptide + 10 s_1583 + 23 s_1591  (cytoplasm)

14846. r_KLMA_10545_peptide_translation
   1115 ATP + 2230 H2O + 1115 GTP + 47 Val-tRNA(Val) + 46 Ile-tRNA(Ile) + 50 Leu-tRNA(Leu) + 12 Trp-tRNA(Trp) + 19 Met-tRNA(Met) + 10 Cys-tRNA(Cys) + 8 His-tRNA(His) + 18 Tyr-tRNA(Tyr) + 39 Ala-tRNA(Ala) + 22 Asn-tRNA(Asn) + 17 Gln-tRNA(Gln) + 47 Gly-tRNA(Gly) + 31 Lys-tRNA(Lys) + 38 Phe-tRNA(Phe) + 23 Pro-tRNA(Pro) + 47 Ser-tRNA(Ser) + 27 Thr-tRNA(Thr) + 18 Asp-tRNA(Asp) + 14 s_0428 + 24 s_0748 → 2230 H+ + 1115 ADP + 2230 phosphate + 1115 GDP + 47 tRNA(Val), cytoplasmic + 46 tRNA(Ile), cytoplasmic + 50 tRNA(Leu), cytoplasmic + 12 tRNA(Trp), cytoplasmic + 19 tRNA(Met), cytoplasmic + 10 tRNA(Cys), cytoplasmic + 8 tRNA(His), cytoplasmic + 18 tRNA(Tyr), cytoplasmic + 39 tRNA(Ala), cytoplasmic + 22 tRNA(Asn), cytoplasmic + 17 tRNA(Gln), cytoplasmic + 47 tRNA(Gly), cytoplasmic + 31 tRNA(Lys), cytoplasmic + 38 tRNA(Phe), cytoplasmic + 23 tRNA(Pro), cytoplasmic + 47 tRNA(Ser), cytoplasmic + 27 tRNA(Thr), cytoplasmic + 18 tRNA(Asp), cytoplasmic + KLMA 10545 peptide + 14 s_1583 + 24 s_1591  (cytoplasm)

14847. r_KLMA_10546_peptide_translation
   1145 ATP + 2290 H2O + 1145 GTP + 37 Val-tRNA(Val) + 51 Ile-tRNA(Ile) + 44 Leu-tRNA(Leu) + 12 Trp-tRNA(Trp) + 22 Met-tRNA(Met) + 9 Cys-tRNA(Cys) + 9 His-tRNA(His) + 20 Tyr-tRNA(Tyr) + 42 Ala-tRNA(Ala) + 28 Asn-tRNA(Asn) + 19 Gln-tRNA(Gln) + 51 Gly-tRNA(Gly) + 29 Lys-tRNA(Lys) + 36 Phe-tRNA(Phe) + 25 Pro-tRNA(Pro) + 48 Ser-tRNA(Ser) + 31 Thr-tRNA(Thr) + 20 Asp-tRNA(Asp) + 20 s_0428 + 19 s_0748 → 2290 H+ + 1145 ADP + 2290 phosphate + 1145 GDP + 37 tRNA(Val), cytoplasmic + 51 tRNA(Ile), cytoplasmic + 44 tRNA(Leu), cytoplasmic + 12 tRNA(Trp), cytoplasmic + 22 tRNA(Met), cytoplasmic + 9 tRNA(Cys), cytoplasmic + 9 tRNA(His), cytoplasmic + 20 tRNA(Tyr), cytoplasmic + 42 tRNA(Ala), cytoplasmic + 28 tRNA(Asn), cytoplasmic + 19 tRNA(Gln), cytoplasmic + 51 tRNA(Gly), cytoplasmic + 29 tRNA(Lys), cytoplasmic + 36 tRNA(Phe), cytoplasmic + 25 tRNA(Pro), cytoplasmic + 48 tRNA(Ser), cytoplasmic + 31 tRNA(Thr), cytoplasmic + 20 tRNA(Asp), cytoplasmic + KLMA 10546 peptide + 20 s_1583 + 19 s_1591  (cytoplasm)

14848. r_KLMA_10547_peptide_translation
   1127 ATP + 2254 H2O + 1127 GTP + 36 Val-tRNA(Val) + 50 Ile-tRNA(Ile) + 45 Leu-tRNA(Leu) + 12 Trp-tRNA(Trp) + 24 Met-tRNA(Met) + 11 Cys-tRNA(Cys) + 5 His-tRNA(His) + 19 Tyr-tRNA(Tyr) + 41 Ala-tRNA(Ala) + 29 Asn-tRNA(Asn) + 20 Gln-tRNA(Gln) + 51 Gly-tRNA(Gly) + 26 Lys-tRNA(Lys) + 36 Phe-tRNA(Phe) + 22 Pro-tRNA(Pro) + 49 Ser-tRNA(Ser) + 27 Thr-tRNA(Thr) + 22 Asp-tRNA(Asp) + 18 s_0428 + 20 s_0748 → 2254 H+ + 1127 ADP + 2254 phosphate + 1127 GDP + 36 tRNA(Val), cytoplasmic + 50 tRNA(Ile), cytoplasmic + 45 tRNA(Leu), cytoplasmic + 12 tRNA(Trp), cytoplasmic + 24 tRNA(Met), cytoplasmic + 11 tRNA(Cys), cytoplasmic + 5 tRNA(His), cytoplasmic + 19 tRNA(Tyr), cytoplasmic + 41 tRNA(Ala), cytoplasmic + 29 tRNA(Asn), cytoplasmic + 20 tRNA(Gln), cytoplasmic + 51 tRNA(Gly), cytoplasmic + 26 tRNA(Lys), cytoplasmic + 36 tRNA(Phe), cytoplasmic + 22 tRNA(Pro), cytoplasmic + 49 tRNA(Ser), cytoplasmic + 27 tRNA(Thr), cytoplasmic + 22 tRNA(Asp), cytoplasmic + KLMA 10547 peptide + 18 s_1583 + 20 s_1591  (cytoplasm)

14849. r_KLMA_10559_peptide_translation
   1281 ATP + 2562 H2O + 1281 GTP + 39 Val-tRNA(Val) + 42 Ile-tRNA(Ile) + 56 Leu-tRNA(Leu) + 14 Trp-tRNA(Trp) + 14 Met-tRNA(Met) + 3 Cys-tRNA(Cys) + 19 His-tRNA(His) + 22 Tyr-tRNA(Tyr) + 26 Ala-tRNA(Ala) + 33 Asn-tRNA(Asn) + 19 Gln-tRNA(Gln) + 30 Gly-tRNA(Gly) + 37 Lys-tRNA(Lys) + 32 Phe-tRNA(Phe) + 43 Pro-tRNA(Pro) + 57 Ser-tRNA(Ser) + 46 Thr-tRNA(Thr) + 57 Asp-tRNA(Asp) + 22 s_0428 + 29 s_0748 → 2562 H+ + 1281 ADP + 2562 phosphate + 1281 GDP + 39 tRNA(Val), cytoplasmic + 42 tRNA(Ile), cytoplasmic + 56 tRNA(Leu), cytoplasmic + 14 tRNA(Trp), cytoplasmic + 14 tRNA(Met), cytoplasmic + 3 tRNA(Cys), cytoplasmic + 19 tRNA(His), cytoplasmic + 22 tRNA(Tyr), cytoplasmic + 26 tRNA(Ala), cytoplasmic + 33 tRNA(Asn), cytoplasmic + 19 tRNA(Gln), cytoplasmic + 30 tRNA(Gly), cytoplasmic + 37 tRNA(Lys), cytoplasmic + 32 tRNA(Phe), cytoplasmic + 43 tRNA(Pro), cytoplasmic + 57 tRNA(Ser), cytoplasmic + 46 tRNA(Thr), cytoplasmic + 57 tRNA(Asp), cytoplasmic + KLMA 10559 peptide + 22 s_1583 + 29 s_1591  (cytoplasm)

14850. r_KLMA_10564_peptide_translation
   889 ATP + 1778 H2O + 889 GTP + 31 Val-tRNA(Val) + 20 Ile-tRNA(Ile) + 51 Leu-tRNA(Leu) + 8 Trp-tRNA(Trp) + 11 Met-tRNA(Met) + 10 Cys-tRNA(Cys) + 9 His-tRNA(His) + 12 Tyr-tRNA(Tyr) + 8 Ala-tRNA(Ala) + 22 Asn-tRNA(Asn) + 21 Gln-tRNA(Gln) + 27 Gly-tRNA(Gly) + 32 Lys-tRNA(Lys) + 20 Phe-tRNA(Phe) + 22 Pro-tRNA(Pro) + 24 Ser-tRNA(Ser) + 33 Thr-tRNA(Thr) + 26 Asp-tRNA(Asp) + 24 s_0428 + 33 s_0748 → 1778 H+ + 889 ADP + 1778 phosphate + 889 GDP + 31 tRNA(Val), cytoplasmic + 20 tRNA(Ile), cytoplasmic + 51 tRNA(Leu), cytoplasmic + 8 tRNA(Trp), cytoplasmic + 11 tRNA(Met), cytoplasmic + 10 tRNA(Cys), cytoplasmic + 9 tRNA(His), cytoplasmic + 12 tRNA(Tyr), cytoplasmic + 8 tRNA(Ala), cytoplasmic + 22 tRNA(Asn), cytoplasmic + 21 tRNA(Gln), cytoplasmic + 27 tRNA(Gly), cytoplasmic + 32 tRNA(Lys), cytoplasmic + 20 tRNA(Phe), cytoplasmic + 22 tRNA(Pro), cytoplasmic + 24 tRNA(Ser), cytoplasmic + 33 tRNA(Thr), cytoplasmic + 26 tRNA(Asp), cytoplasmic + KLMA 10564 peptide + 24 s_1583 + 33 s_1591  (cytoplasm)

14851. r_KLMA_10581_peptide_translation
   617 ATP + 1234 H2O + 617 GTP + 17 Val-tRNA(Val) + 21 Ile-tRNA(Ile) + 27 Leu-tRNA(Leu) + 3 Trp-tRNA(Trp) + 9 Met-tRNA(Met) + 4 Cys-tRNA(Cys) + 9 His-tRNA(His) + 11 Tyr-tRNA(Tyr) + 15 Ala-tRNA(Ala) + 23 Asn-tRNA(Asn) + 12 Gln-tRNA(Gln) + 22 Gly-tRNA(Gly) + 23 Lys-tRNA(Lys) + 17 Phe-tRNA(Phe) + 9 Pro-tRNA(Pro) + 21 Ser-tRNA(Ser) + 20 Thr-tRNA(Thr) + 15 Asp-tRNA(Asp) + 10 s_0428 + 20 s_0748 → 1234 H+ + 617 ADP + 1234 phosphate + 617 GDP + 17 tRNA(Val), cytoplasmic + 21 tRNA(Ile), cytoplasmic + 27 tRNA(Leu), cytoplasmic + 3 tRNA(Trp), cytoplasmic + 9 tRNA(Met), cytoplasmic + 4 tRNA(Cys), cytoplasmic + 9 tRNA(His), cytoplasmic + 11 tRNA(Tyr), cytoplasmic + 15 tRNA(Ala), cytoplasmic + 23 tRNA(Asn), cytoplasmic + 12 tRNA(Gln), cytoplasmic + 22 tRNA(Gly), cytoplasmic + 23 tRNA(Lys), cytoplasmic + 17 tRNA(Phe), cytoplasmic + 9 tRNA(Pro), cytoplasmic + 21 tRNA(Ser), cytoplasmic + 20 tRNA(Thr), cytoplasmic + 15 tRNA(Asp), cytoplasmic + KLMA 10581 peptide + 10 s_1583 + 20 s_1591  (cytoplasm)

14852. r_KLMA_10587_peptide_translation
   453 ATP + 906 H2O + 453 GTP + 16 Val-tRNA(Val) + 20 Ile-tRNA(Ile) + 21 Leu-tRNA(Leu) + 4 Met-tRNA(Met) + Cys-tRNA(Cys) + His-tRNA(His) + 8 Tyr-tRNA(Tyr) + 20 Ala-tRNA(Ala) + 11 Asn-tRNA(Asn) + 6 Gln-tRNA(Gln) + 18 Gly-tRNA(Gly) + 16 Lys-tRNA(Lys) + 12 Phe-tRNA(Phe) + 6 Pro-tRNA(Pro) + 14 Ser-tRNA(Ser) + 10 Thr-tRNA(Thr) + 11 Asp-tRNA(Asp) + 12 s_0428 + 19 s_0748 → 906 H+ + 453 ADP + 906 phosphate + 453 GDP + 16 tRNA(Val), cytoplasmic + 20 tRNA(Ile), cytoplasmic + 21 tRNA(Leu), cytoplasmic + 4 tRNA(Met), cytoplasmic + tRNA(Cys), cytoplasmic + tRNA(His), cytoplasmic + 8 tRNA(Tyr), cytoplasmic + 20 tRNA(Ala), cytoplasmic + 11 tRNA(Asn), cytoplasmic + 6 tRNA(Gln), cytoplasmic + 18 tRNA(Gly), cytoplasmic + 16 tRNA(Lys), cytoplasmic + 12 tRNA(Phe), cytoplasmic + 6 tRNA(Pro), cytoplasmic + 14 tRNA(Ser), cytoplasmic + 10 tRNA(Thr), cytoplasmic + 11 tRNA(Asp), cytoplasmic + KLMA 10587 peptide + 12 s_1583 + 19 s_1591  (cytoplasm)

14853. r_KLMA_10592_peptide_translation
   811 ATP + 1622 H2O + 811 GTP + 29 Val-tRNA(Val) + 19 Ile-tRNA(Ile) + 32 Leu-tRNA(Leu) + 3 Trp-tRNA(Trp) + 5 Met-tRNA(Met) + Cys-tRNA(Cys) + 8 His-tRNA(His) + 19 Tyr-tRNA(Tyr) + 41 Ala-tRNA(Ala) + 17 Asn-tRNA(Asn) + 13 Gln-tRNA(Gln) + 36 Gly-tRNA(Gly) + 23 Lys-tRNA(Lys) + 19 Phe-tRNA(Phe) + 21 Pro-tRNA(Pro) + 26 Ser-tRNA(Ser) + 18 Thr-tRNA(Thr) + 21 Asp-tRNA(Asp) + 22 s_0428 + 32 s_0748 → 1622 H+ + 811 ADP + 1622 phosphate + 811 GDP + 29 tRNA(Val), cytoplasmic + 19 tRNA(Ile), cytoplasmic + 32 tRNA(Leu), cytoplasmic + 3 tRNA(Trp), cytoplasmic + 5 tRNA(Met), cytoplasmic + tRNA(Cys), cytoplasmic + 8 tRNA(His), cytoplasmic + 19 tRNA(Tyr), cytoplasmic + 41 tRNA(Ala), cytoplasmic + 17 tRNA(Asn), cytoplasmic + 13 tRNA(Gln), cytoplasmic + 36 tRNA(Gly), cytoplasmic + 23 tRNA(Lys), cytoplasmic + 19 tRNA(Phe), cytoplasmic + 21 tRNA(Pro), cytoplasmic + 26 tRNA(Ser), cytoplasmic + 18 tRNA(Thr), cytoplasmic + 21 tRNA(Asp), cytoplasmic + KLMA 10592 peptide + 22 s_1583 + 32 s_1591  (cytoplasm)

14854. r_KLMA_10598_peptide_translation
   467 ATP + 934 H2O + 467 GTP + 11 Val-tRNA(Val) + 28 Ile-tRNA(Ile) + 33 Leu-tRNA(Leu) + 9 Trp-tRNA(Trp) + 8 Met-tRNA(Met) + 2 Cys-tRNA(Cys) + 4 His-tRNA(His) + 12 Tyr-tRNA(Tyr) + 13 Ala-tRNA(Ala) + 8 Asn-tRNA(Asn) + 8 Gln-tRNA(Gln) + 15 Gly-tRNA(Gly) + 9 Lys-tRNA(Lys) + 18 Phe-tRNA(Phe) + 9 Pro-tRNA(Pro) + 8 Ser-tRNA(Ser) + 11 Thr-tRNA(Thr) + 9 Asp-tRNA(Asp) + 11 s_0428 + 7 s_0748 → 934 H+ + 467 ADP + 934 phosphate + 467 GDP + 11 tRNA(Val), cytoplasmic + 28 tRNA(Ile), cytoplasmic + 33 tRNA(Leu), cytoplasmic + 9 tRNA(Trp), cytoplasmic + 8 tRNA(Met), cytoplasmic + 2 tRNA(Cys), cytoplasmic + 4 tRNA(His), cytoplasmic + 12 tRNA(Tyr), cytoplasmic + 13 tRNA(Ala), cytoplasmic + 8 tRNA(Asn), cytoplasmic + 8 tRNA(Gln), cytoplasmic + 15 tRNA(Gly), cytoplasmic + 9 tRNA(Lys), cytoplasmic + 18 tRNA(Phe), cytoplasmic + 9 tRNA(Pro), cytoplasmic + 8 tRNA(Ser), cytoplasmic + 11 tRNA(Thr), cytoplasmic + 9 tRNA(Asp), cytoplasmic + KLMA 10598 peptide + 11 s_1583 + 7 s_1591  (cytoplasm)

14855. r_KLMA_10599_peptide_translation
   1127 ATP + 2254 H2O + 1127 GTP + 33 Val-tRNA(Val) + 40 Ile-tRNA(Ile) + 57 Leu-tRNA(Leu) + 4 Trp-tRNA(Trp) + 15 Met-tRNA(Met) + 10 Cys-tRNA(Cys) + 11 His-tRNA(His) + 24 Tyr-tRNA(Tyr) + 34 Ala-tRNA(Ala) + 15 Asn-tRNA(Asn) + 14 Gln-tRNA(Gln) + 41 Gly-tRNA(Gly) + 38 Lys-tRNA(Lys) + 29 Phe-tRNA(Phe) + 30 Pro-tRNA(Pro) + 38 Ser-tRNA(Ser) + 31 Thr-tRNA(Thr) + 33 Asp-tRNA(Asp) + 35 s_0428 + 31 s_0748 → 2254 H+ + 1127 ADP + 2254 phosphate + 1127 GDP + 33 tRNA(Val), cytoplasmic + 40 tRNA(Ile), cytoplasmic + 57 tRNA(Leu), cytoplasmic + 4 tRNA(Trp), cytoplasmic + 15 tRNA(Met), cytoplasmic + 10 tRNA(Cys), cytoplasmic + 11 tRNA(His), cytoplasmic + 24 tRNA(Tyr), cytoplasmic + 34 tRNA(Ala), cytoplasmic + 15 tRNA(Asn), cytoplasmic + 14 tRNA(Gln), cytoplasmic + 41 tRNA(Gly), cytoplasmic + 38 tRNA(Lys), cytoplasmic + 29 tRNA(Phe), cytoplasmic + 30 tRNA(Pro), cytoplasmic + 38 tRNA(Ser), cytoplasmic + 31 tRNA(Thr), cytoplasmic + 33 tRNA(Asp), cytoplasmic + KLMA 10599 peptide + 35 s_1583 + 31 s_1591  (cytoplasm)

14856. r_KLMA_10621_peptide_translation
   1187 ATP + 2374 H2O + 1187 GTP + 43 Val-tRNA(Val) + 38 Ile-tRNA(Ile) + 56 Leu-tRNA(Leu) + 4 Trp-tRNA(Trp) + 13 Met-tRNA(Met) + 11 Cys-tRNA(Cys) + 9 His-tRNA(His) + 14 Tyr-tRNA(Tyr) + 48 Ala-tRNA(Ala) + 25 Asn-tRNA(Asn) + 14 Gln-tRNA(Gln) + 42 Gly-tRNA(Gly) + 51 Lys-tRNA(Lys) + 19 Phe-tRNA(Phe) + 28 Pro-tRNA(Pro) + 50 Ser-tRNA(Ser) + 26 Thr-tRNA(Thr) + 37 Asp-tRNA(Asp) + 25 s_0428 + 40 s_0748 → 2374 H+ + 1187 ADP + 2374 phosphate + 1187 GDP + 43 tRNA(Val), cytoplasmic + 38 tRNA(Ile), cytoplasmic + 56 tRNA(Leu), cytoplasmic + 4 tRNA(Trp), cytoplasmic + 13 tRNA(Met), cytoplasmic + 11 tRNA(Cys), cytoplasmic + 9 tRNA(His), cytoplasmic + 14 tRNA(Tyr), cytoplasmic + 48 tRNA(Ala), cytoplasmic + 25 tRNA(Asn), cytoplasmic + 14 tRNA(Gln), cytoplasmic + 42 tRNA(Gly), cytoplasmic + 51 tRNA(Lys), cytoplasmic + 19 tRNA(Phe), cytoplasmic + 28 tRNA(Pro), cytoplasmic + 50 tRNA(Ser), cytoplasmic + 26 tRNA(Thr), cytoplasmic + 37 tRNA(Asp), cytoplasmic + KLMA 10621 peptide + 25 s_1583 + 40 s_1591  (cytoplasm)

14857. r_KLMA_10626_peptide_translation
   925 ATP + 1850 H2O + 925 GTP + 29 Val-tRNA(Val) + 29 Ile-tRNA(Ile) + 34 Leu-tRNA(Leu) + 5 Trp-tRNA(Trp) + 12 Met-tRNA(Met) + 9 Cys-tRNA(Cys) + 16 His-tRNA(His) + 15 Tyr-tRNA(Tyr) + 15 Ala-tRNA(Ala) + 23 Asn-tRNA(Asn) + 18 Gln-tRNA(Gln) + 20 Gly-tRNA(Gly) + 41 Lys-tRNA(Lys) + 27 Phe-tRNA(Phe) + 22 Pro-tRNA(Pro) + 36 Ser-tRNA(Ser) + 25 Thr-tRNA(Thr) + 32 Asp-tRNA(Asp) + 24 s_0428 + 30 s_0748 → 1850 H+ + 925 ADP + 1850 phosphate + 925 GDP + 29 tRNA(Val), cytoplasmic + 29 tRNA(Ile), cytoplasmic + 34 tRNA(Leu), cytoplasmic + 5 tRNA(Trp), cytoplasmic + 12 tRNA(Met), cytoplasmic + 9 tRNA(Cys), cytoplasmic + 16 tRNA(His), cytoplasmic + 15 tRNA(Tyr), cytoplasmic + 15 tRNA(Ala), cytoplasmic + 23 tRNA(Asn), cytoplasmic + 18 tRNA(Gln), cytoplasmic + 20 tRNA(Gly), cytoplasmic + 41 tRNA(Lys), cytoplasmic + 27 tRNA(Phe), cytoplasmic + 22 tRNA(Pro), cytoplasmic + 36 tRNA(Ser), cytoplasmic + 25 tRNA(Thr), cytoplasmic + 32 tRNA(Asp), cytoplasmic + KLMA 10626 peptide + 24 s_1583 + 30 s_1591  (cytoplasm)

14858. r_KLMA_10633_peptide_translation
   725 ATP + 1450 H2O + 725 GTP + 25 Val-tRNA(Val) + 27 Ile-tRNA(Ile) + 32 Leu-tRNA(Leu) + 3 Trp-tRNA(Trp) + 7 Met-tRNA(Met) + 7 Cys-tRNA(Cys) + 13 His-tRNA(His) + 11 Tyr-tRNA(Tyr) + 35 Ala-tRNA(Ala) + 13 Asn-tRNA(Asn) + 10 Gln-tRNA(Gln) + 19 Gly-tRNA(Gly) + 30 Lys-tRNA(Lys) + 15 Phe-tRNA(Phe) + 24 Pro-tRNA(Pro) + 22 Ser-tRNA(Ser) + 22 Thr-tRNA(Thr) + 16 Asp-tRNA(Asp) + 6 s_0428 + 25 s_0748 → 1450 H+ + 725 ADP + 1450 phosphate + 725 GDP + 25 tRNA(Val), cytoplasmic + 27 tRNA(Ile), cytoplasmic + 32 tRNA(Leu), cytoplasmic + 3 tRNA(Trp), cytoplasmic + 7 tRNA(Met), cytoplasmic + 7 tRNA(Cys), cytoplasmic + 13 tRNA(His), cytoplasmic + 11 tRNA(Tyr), cytoplasmic + 35 tRNA(Ala), cytoplasmic + 13 tRNA(Asn), cytoplasmic + 10 tRNA(Gln), cytoplasmic + 19 tRNA(Gly), cytoplasmic + 30 tRNA(Lys), cytoplasmic + 15 tRNA(Phe), cytoplasmic + 24 tRNA(Pro), cytoplasmic + 22 tRNA(Ser), cytoplasmic + 22 tRNA(Thr), cytoplasmic + 16 tRNA(Asp), cytoplasmic + KLMA 10633 peptide + 6 s_1583 + 25 s_1591  (cytoplasm)

14859. r_KLMA_10635_peptide_translation
   1105 ATP + 2210 H2O + 1105 GTP + 39 Val-tRNA(Val) + 48 Ile-tRNA(Ile) + 56 Leu-tRNA(Leu) + 10 Trp-tRNA(Trp) + 19 Met-tRNA(Met) + 10 Cys-tRNA(Cys) + 14 His-tRNA(His) + 17 Tyr-tRNA(Tyr) + 40 Ala-tRNA(Ala) + 23 Asn-tRNA(Asn) + 12 Gln-tRNA(Gln) + 35 Gly-tRNA(Gly) + 35 Lys-tRNA(Lys) + 40 Phe-tRNA(Phe) + 17 Pro-tRNA(Pro) + 42 Ser-tRNA(Ser) + 29 Thr-tRNA(Thr) + 25 Asp-tRNA(Asp) + 18 s_0428 + 23 s_0748 → 2210 H+ + 1105 ADP + 2210 phosphate + 1105 GDP + 39 tRNA(Val), cytoplasmic + 48 tRNA(Ile), cytoplasmic + 56 tRNA(Leu), cytoplasmic + 10 tRNA(Trp), cytoplasmic + 19 tRNA(Met), cytoplasmic + 10 tRNA(Cys), cytoplasmic + 14 tRNA(His), cytoplasmic + 17 tRNA(Tyr), cytoplasmic + 40 tRNA(Ala), cytoplasmic + 23 tRNA(Asn), cytoplasmic + 12 tRNA(Gln), cytoplasmic + 35 tRNA(Gly), cytoplasmic + 35 tRNA(Lys), cytoplasmic + 40 tRNA(Phe), cytoplasmic + 17 tRNA(Pro), cytoplasmic + 42 tRNA(Ser), cytoplasmic + 29 tRNA(Thr), cytoplasmic + 25 tRNA(Asp), cytoplasmic + KLMA 10635 peptide + 18 s_1583 + 23 s_1591  (cytoplasm)

14860. r_KLMA_10640_peptide_translation
   787 ATP + 1574 H2O + 787 GTP + 29 Val-tRNA(Val) + 22 Ile-tRNA(Ile) + 33 Leu-tRNA(Leu) + 6 Trp-tRNA(Trp) + 10 Met-tRNA(Met) + 9 Cys-tRNA(Cys) + 10 His-tRNA(His) + 13 Tyr-tRNA(Tyr) + 27 Ala-tRNA(Ala) + 13 Asn-tRNA(Asn) + 13 Gln-tRNA(Gln) + 29 Gly-tRNA(Gly) + 18 Lys-tRNA(Lys) + 25 Phe-tRNA(Phe) + 16 Pro-tRNA(Pro) + 31 Ser-tRNA(Ser) + 21 Thr-tRNA(Thr) + 25 Asp-tRNA(Asp) + 20 s_0428 + 23 s_0748 → 1574 H+ + 787 ADP + 1574 phosphate + 787 GDP + 29 tRNA(Val), cytoplasmic + 22 tRNA(Ile), cytoplasmic + 33 tRNA(Leu), cytoplasmic + 6 tRNA(Trp), cytoplasmic + 10 tRNA(Met), cytoplasmic + 9 tRNA(Cys), cytoplasmic + 10 tRNA(His), cytoplasmic + 13 tRNA(Tyr), cytoplasmic + 27 tRNA(Ala), cytoplasmic + 13 tRNA(Asn), cytoplasmic + 13 tRNA(Gln), cytoplasmic + 29 tRNA(Gly), cytoplasmic + 18 tRNA(Lys), cytoplasmic + 25 tRNA(Phe), cytoplasmic + 16 tRNA(Pro), cytoplasmic + 31 tRNA(Ser), cytoplasmic + 21 tRNA(Thr), cytoplasmic + 25 tRNA(Asp), cytoplasmic + KLMA 10640 peptide + 20 s_1583 + 23 s_1591  (cytoplasm)

14861. r_KLMA_10649_peptide_translation
   1125 ATP + 2250 H2O + 1125 GTP + 41 Val-tRNA(Val) + 39 Ile-tRNA(Ile) + 49 Leu-tRNA(Leu) + 4 Trp-tRNA(Trp) + 13 Met-tRNA(Met) + 8 Cys-tRNA(Cys) + 13 His-tRNA(His) + 17 Tyr-tRNA(Tyr) + 32 Ala-tRNA(Ala) + 29 Asn-tRNA(Asn) + 18 Gln-tRNA(Gln) + 46 Gly-tRNA(Gly) + 47 Lys-tRNA(Lys) + 21 Phe-tRNA(Phe) + 19 Pro-tRNA(Pro) + 43 Ser-tRNA(Ser) + 35 Thr-tRNA(Thr) + 38 Asp-tRNA(Asp) + 18 s_0428 + 32 s_0748 → 2250 H+ + 1125 ADP + 2250 phosphate + 1125 GDP + 41 tRNA(Val), cytoplasmic + 39 tRNA(Ile), cytoplasmic + 49 tRNA(Leu), cytoplasmic + 4 tRNA(Trp), cytoplasmic + 13 tRNA(Met), cytoplasmic + 8 tRNA(Cys), cytoplasmic + 13 tRNA(His), cytoplasmic + 17 tRNA(Tyr), cytoplasmic + 32 tRNA(Ala), cytoplasmic + 29 tRNA(Asn), cytoplasmic + 18 tRNA(Gln), cytoplasmic + 46 tRNA(Gly), cytoplasmic + 47 tRNA(Lys), cytoplasmic + 21 tRNA(Phe), cytoplasmic + 19 tRNA(Pro), cytoplasmic + 43 tRNA(Ser), cytoplasmic + 35 tRNA(Thr), cytoplasmic + 38 tRNA(Asp), cytoplasmic + KLMA 10649 peptide + 18 s_1583 + 32 s_1591  (cytoplasm)